One subsystem of 671223.3 (emmamglass/ProbioticsAndWomensHealth), a genome-scale metabolic model of Cutibacterium modestum: 23 reactions and 34 genes.
The model file names no subsystems; reactions are grouped by the subsystem or pathway that their identifiers have in BiGG, VMH, KEGG or MetaCyc, so a group may be only a fragment of its pathway.
Gene identifiers with a prefix, such as pak:HMPREF0675_3526, appear to be sequence matches in KEGG and can belong to other species.

- phosphoserine + 2-Oxoglutarate ⇌ 3-Phosphonooxypyruvate + L-Glutamate in the cytosol. 3Php Transaminase (EC 2.6.1.52), encoded by pak:HMPREF0675_3526.
- NAD + 3-Phosphoglycerate ⇌ NADH + H+ + 3-Phosphonooxypyruvate in the cytosol. Phosphoglycerate Dehydrogenase (EC 1.1.1.95), encoded by pad:TIIST44_04455 or pak:HMPREF0675_4337 or prl:BCB70_03010 or aaci:ASQ49_06375 or pav:TIA2EST22_06330.
- ATP + L-Aspartate ⇌ 4-Phospho-L-aspartate + ADP in the cytosol. Aspartate Kinase (EC 2.7.2.4), encoded by prl:BCB70_07695.
- NADPH + H+ + 4-Phospho-L-aspartate ⇌ L-Aspartate4-semialdehyde + NADP + Phosphate in the cytosol. Aspartate-Semialdehyde Dehydrogenase (EC 1.2.1.11), encoded by kci:CKCE_0405 or prl:BCB70_04895.
- NAD + L-Homoserine ⇌ NADH + H+ + L-Aspartate4-semialdehyde in the cytosol. Homoserine Dehydrogenase (EC 1.1.1.3), encoded by prl:BCB70_02930.
- NADP + L-Homoserine ⇌ NADPH + H+ + L-Aspartate4-semialdehyde in the cytosol. Homoserine Dehydrogenase (EC 1.1.1.3), encoded by prl:BCB70_02930.
- Creatine + H2O → Urea + Sarcosine in the cytosol. Creatine amidinohydrolase (EC 3.5.3.3), encoded by rsq:Rsph17025_2498 or rsk:RSKD131_0051.
- ATP + L-Homoserine → O-Phospho-L-homoserine + ADP + H+ in the cytosol. ATP:L-homoserine O-phosphotransferase (EC 2.7.1.39), encoded by prl:BCB70_02920.
- H2O + O-Phospho-L-homoserine → Phosphate + L-Threonine in the cytosol. O-Phospho-L-homoserine phospho-lyase (adding water) (EC 4.2.3.1, 4.2.99.2), encoded by mid:MIP_04209 or prl:BCB70_02925.
- L-Threonine → NH3 + 2-Oxobutyrate in the cytosol. L-serine dehydratase (EC 4.3.1.19), encoded by prl:BCB70_04840.
- NAD + L-Threonine ⇌ NADH + H+ + L-2-Amino-acetoacetate in the cytosol. L-Threonine:NAD+ oxidoreductase (EC 1.1.1.103), encoded by prl:BCB70_04485.
- Acetyl-CoA + Glycine ⇌ L-2-Amino-acetoacetate + CoA in the cytosol. Acetyl-Coa:Glycine C-Acetyltransferase (EC 2.3.1.29), encoded by prl:BCB70_04480.
- H2O + phosphoserine → Phosphate + L-Serine in the cytosol. L-O-Phosphoserine phosphohydrolase (EC 3.1.3.3), encoded by pmx:PERMA_0343 or prl:BCB70_08165.
- L-Serine → NH3 + Pyruvate in the cytosol. L-Serine Ammonia-Lyase (EC 4.2.1.13, 4.3.1.17, 4.3.1.19), encoded by prl:BCB70_04510 or prl:BCB70_04840.
- L-Serine + Tetrahydrofolate ⇌ H2O + Glycine + 5-10-Methylenetetrahydrofolate in the cytosol. 5,10-Methylenetetrahydrofolate:glycine hydroxymethyltransferase (EC 2.1.2.1), encoded by prl:BCB70_04650.
- Glycine + H+ + Lipoylprotein ⇌ CO2 + S-Aminomethyldihydrolipoylprotein in the cytosol. Glycine-Cleavage Complex (Lipoylprotein), Mitochondrial (EC 1.4.4.2), encoded by prl:BCB70_00305.
- S-Aminomethyldihydrolipoylprotein + Tetrahydrofolate ⇌ NH3 + 5-10-Methylenetetrahydrofolate + Dihydrolipolprotein in the cytosol. S-Aminomethyldihydrolipoylprotein:(6S)-Tetrahydrofolate Aminomethyltransferase (Ammonia-Forming) (EC 2.1.2.10), encoded by halj:G9465_05670 or prl:BCB70_00315.
- Dihydrolipolprotein + NAD ⇌ Lipoylprotein + NADH + H+ in the cytosol. dihydrolipoylprotein:NAD+ oxidoreductase (EC 1.8.1.4), encoded by dru:Desru_3401 or prl:BCB70_02745 or mac:MA_1652.
- L-Serine + H+ + H2S ⇌ H2O + L-Cysteine in the cytosol. L-Serine Hydro-Lyase (Adding Hydrogen Sulfide, L-Cysteine-Forming) (EC 4.2.1.22), encoded by pay:PAU_04068.
- L-Serine + Homocysteine ⇌ H2O + (2R)-2-azaniumyl-4-{[(2R)-2-azaniumyl-2-carboxylatoethyl]sulfanyl}butanoate in the cytosol. CYSTATHIONINE-BETA-SYNTHASE-RXN (EC 4.2.1.22), encoded by pay:PAU_04068.
- L-Serine + Indoleglycerol phosphate ⇌ H2O + L-Tryptophan + Glyceraldehyde3-phosphate in the cytosol. Tryptophan Synthase (EC 4.2.1.20), encoded by prl:BCB70_02275 or pav:TIA2EST22_05620.
- NAD + Glycerate ⇌ Hydroxypyruvate + NADH + H+ in the cytosol. D-Glycerate Dehydrogenase (EC 1.1.1.26, 1.1.1.29, 1.1.1.81), encoded by msd:MYSTI_05916 or prl:BCB70_07110.
- Aminoacetone + H2O + O2 → NH3 + H2O2 + 2-Oxopropanal in the cytosol. Aminoacetone:Oxygen Oxidoreductase(Deaminating) (EC 1.4.3.21, 1.4.3.4), encoded by prl:BCB70_05330.

Subsystem: Glycine, serine and threonine metabolism